Oliveira2022 - GSM Model of the Xylella fastidiosa’s_iMS508 (dfasasfa/Xyllela-ecModel-from-GECKO): Purine metabolism
Organism: an organism or community that the file does not name
58 reactions and 36 genes.

1. ATP+Sulfate=>Diphosphate+Adenylylsulfate (R00529__cytop), EC 2.7.7.4
   ATP + Sulfate → Diphosphate + Adenylyl sulfate  (cytoplasm)
   Genes: B9J09_RS07340 and B9J09_RS07335

2. ATP+Adenylylsulfate<=>ADP+3'-Phosphoadenylylsulfate (R00509__cytop), EC 2.7.1.25
   ATP + Adenylyl sulfate ⇌ ADP + 3\'-Phosphoadenylyl sulfate  (cytoplasm)
   Genes: B9J09_RS07335

3. XTP+H2O=>Xanthosine5'-phosphate+Diphosphate (R02720__cytop), EC 3.6.1.66
   H2O + XTP → Diphosphate + Xanthosine 5\'-phosphate  (cytoplasm)
   Genes: B9J09_RS07310

4. Xanthosine5'-phosphate+Diphosphate=>Xanthine+5-Phospho-alpha-D-ribose1-diphosphate (R02142__cytop), EC 2.4.2.8, 2.4.2.22
   Diphosphate + Xanthosine 5\'-phosphate → Xanthine + 5-Phospho-alpha-D-ribose 1-diphosphate  (cytoplasm)
   Genes: B9J09_RS03245

5. L-Glutamine+5-Phospho-alpha-D-ribose1-diphosphate+H2O=>5-Phosphoribosylamine+Diphosphate+L-Glutamate (R01072__cytop), EC 2.4.2.14
   L-Glutamine + H2O + 5-Phospho-alpha-D-ribose 1-diphosphate → Diphosphate + 5-Phosphoribosylamine + L-Glutamate  (cytoplasm)
   Genes: B9J09_RS04925

6. ATP+5-Phosphoribosylamine+Glycine=>ADP+Orthophosphate+5'-Phosphoribosylglycinamide (R04144__cytop), EC 6.3.4.13
   Glycine + 5-Phosphoribosylamine + ATP → 5\'-Phosphoribosylglycinamide + ADP + Orthophosphate  (cytoplasm)
   Genes: B9J09_RS04795

7. 10-Formyltetrahydrofolate+5'-Phosphoribosylglycinamide<=>Tetrahydrofolate+5'-Phosphoribosyl-N-formylglycinamide (R04325__cytop), EC 2.1.2.2
   5\'-Phosphoribosylglycinamide + 10-Formyltetrahydrofolate ⇌ Tetrahydrofolate + 5\'-Phosphoribosyl-N-formylglycinamide  (cytoplasm)
   Genes: purN

8. 10-Formyltetrahydrofolate+1-(5'-Phosphoribosyl)-5-amino-4-imidazolecarboxamide<=>Tetrahydrofolate+1-(5'-Phosphoribosyl)-5-formamido-4-imidazolecarboxamide (R04560__cytop), EC 2.1.2.3
   10-Formyltetrahydrofolate + 1-(5\'-Phosphoribosyl)-5-amino-4-imidazolecarboxamide ⇌ Tetrahydrofolate + 1-(5\'-Phosphoribosyl)-5-formamido-4-imidazolecarboxamide  (cytoplasm)
   Genes: B9J09_RS04800

9. IMP+H2O<=>1-(5'-Phosphoribosyl)-5-formamido-4-imidazolecarboxamide (R01127__cytop), EC 3.5.4.10
   IMP + H2O ⇌ 1-(5\'-Phosphoribosyl)-5-formamido-4-imidazolecarboxamide  (cytoplasm)
   Genes: B9J09_RS04800

10. ATP+5'-Phosphoribosyl-N-formylglycinamide+L-Glutamine+H2O=>ADP+Orthophosphate+2-(Formamido)-N1-(5'-phosphoribosyl)acetamidine+L-Glutamate (R04463__cytop), EC 6.3.5.3
   L-Glutamine + 5\'-Phosphoribosyl-N-formylglycinamide + ATP + H2O → ADP + Orthophosphate + L-Glutamate + 2-(Formamido)-N1-(5\'-phosphoribosyl)acetamidine  (cytoplasm)
   Genes: B9J09_RS07685

11. ATP+2-(Formamido)-N1-(5'-phosphoribosyl)acetamidine=>ADP+Orthophosphate+Aminoimidazoleribotide (R04208__cytop), EC 6.3.3.1
   ATP + 2-(Formamido)-N1-(5\'-phosphoribosyl)acetamidine → ADP + Orthophosphate + Aminoimidazole ribotide  (cytoplasm)
   Genes: B9J09_RS02305

12. ATP+Aminoimidazoleribotide+HCO3-+H+=>ADP+Orthophosphate+5-Carboxyamino-1-(5-phospho-D-ribosyl)imidazole (R07404__cytop), EC 6.3.4.18
   ATP + Aminoimidazole ribotide + HCO3- + H+ → ADP + Orthophosphate + 5-Carboxyamino-1-(5-phospho-D-ribosyl)imidazole  (cytoplasm)
   Genes: B9J09_RS11415

13. 5-Carboxyamino-1-(5-phospho-D-ribosyl)imidazole<=>1-(5-Phospho-D-ribosyl)-5-amino-4-imidazolecarboxylate (R07405__cytop), EC 5.4.99.18
   5-Carboxyamino-1-(5-phospho-D-ribosyl)imidazole ⇌ 1-(5-Phospho-D-ribosyl)-5-amino-4-imidazolecarboxylate  (cytoplasm)
   Genes: B9J09_RS11420

14. ATP+1-(5-Phospho-D-ribosyl)-5-amino-4-imidazolecarboxylate+L-Aspartate=>ADP+Orthophosphate+1-(5'-Phosphoribosyl)-5-amino-4-(N-succinocarboxamide)-imidazole (R04591__cytop), EC 6.3.2.6
   L-Aspartate + ATP + 1-(5-Phospho-D-ribosyl)-5-amino-4-imidazolecarboxylate → ADP + 1-(5\'-Phosphoribosyl)-5-amino-4-(N-succinocarboxamide)-imidazole + Orthophosphate  (cytoplasm)
   Genes: purC

15. 1-(5'-Phosphoribosyl)-5-amino-4-(N-succinocarboxamide)-imidazole<=>Fumarate+1-(5'-Phosphoribosyl)-5-amino-4-imidazolecarboxamide (R04559__cytop), EC 4.3.2.2
   1-(5\'-Phosphoribosyl)-5-amino-4-(N-succinocarboxamide)-imidazole ⇌ Fumarate + 1-(5\'-Phosphoribosyl)-5-amino-4-imidazolecarboxamide  (cytoplasm)
   Genes: B9J09_RS07100

16. Hypoxanthine+5-Phospho-alpha-D-ribose1-diphosphate=>IMP+Diphosphate (R01132__cytop), EC 2.4.2.8
   Hypoxanthine + 5-Phospho-alpha-D-ribose 1-diphosphate → Diphosphate + IMP  (cytoplasm)
   Genes: B9J09_RS03245

17. IMP+H2O=>Inosine+Orthophosphate (R01126__cytop), EC 3.1.3.99, 3.1.3.5
   IMP + H2O → Inosine + Orthophosphate  (cytoplasm)
   Genes: B9J09_RS04440 or B9J09_RS10210

18. GTP+IMP+L-Aspartate=>GDP+Orthophosphate+N6-(1,2-Dicarboxyethyl)-AMP (R01135__cytop), EC 6.3.4.4
   L-Aspartate + GTP + IMP → Orthophosphate + GDP + N6-(1,2-Dicarboxyethyl)-AMP  (cytoplasm)
   Genes: purA

19. N6-(1,2-Dicarboxyethyl)-AMP=>Fumarate+AMP (R01083__cytop), EC 4.3.2.2
   N6-(1,2-Dicarboxyethyl)-AMP → Fumarate + AMP  (cytoplasm)
   Genes: B9J09_RS07100

20. IMP+NAD++H2O<=>Xanthosine5'-phosphate+NADH+H+ (R01130__cytop), EC 1.1.1.205
   IMP + NAD+ + H2O ⇌ NADH + Xanthosine 5\'-phosphate + H+  (cytoplasm)
   Genes: B9J09_RS02910

21. Xanthosine5'-phosphate+H2O=>Xanthosine+Orthophosphate (R02719__cytop), EC 3.1.3.5
   H2O + Xanthosine 5\'-phosphate → Xanthosine + Orthophosphate  (cytoplasm)
   Genes: B9J09_RS10210 or B9J09_RS04440

22. ATP+Xanthosine5'-phosphate+Ammonia=>AMP+Diphosphate+GMP (R01230__cytop), EC 6.3.5.2
   Ammonia + ATP + Xanthosine 5\'-phosphate → Diphosphate + AMP + GMP  (cytoplasm)
   Genes: B9J09_RS02200 or B9J09_RS02915

23. GMP+Diphosphate=>Guanine+5-Phospho-alpha-D-ribose1-diphosphate (R01229__cytop), EC 2.4.2.8, 2.4.2.7, 2.4.2.22
   Diphosphate + GMP → Guanine + 5-Phospho-alpha-D-ribose 1-diphosphate  (cytoplasm)
   Genes: B9J09_RS03245

24. ATP+GMP<=>ADP+GDP (R00332__cytop), EC 2.7.4.8
   ATP + GMP ⇌ ADP + GDP  (cytoplasm)
   Genes: B9J09_RS07325

25. GMP+H2O=>Guanosine+Orthophosphate (R01227__cytop), EC 3.1.3.5
   H2O + GMP → Guanosine + Orthophosphate  (cytoplasm)
   Genes: B9J09_RS04440 or B9J09_RS10210

26. ATP+Xanthosine5'-phosphate+L-Glutamine+H2O=>AMP+Diphosphate+GMP+L-Glutamate (R01231__cytop), EC 6.3.5.2
   L-Glutamine + ATP + H2O + Xanthosine 5\'-phosphate → Diphosphate + AMP + L-Glutamate + GMP  (cytoplasm)
   Genes: B9J09_RS02200 or B9J09_RS02915

27. ATP+dIDP<=>ADP+dITP (R03530__cytop), EC 2.7.4.6
   dIDP + ATP ⇌ ADP + dITP  (cytoplasm)
   Genes: ndk

28. dITP+H2O=>2'-Deoxyinosine5'-phosphate+Diphosphate (R03531__cytop), EC 3.6.1.66
   dITP + H2O → Diphosphate + 2\'-Deoxyinosine 5\'-phosphate  (cytoplasm)
   Genes: B9J09_RS07310

29. P1,P4-Bis(5'-adenosyl)tetraphosphate+H2O=>2ADP (R00125__cytop), EC 3.6.1.41
   P1,P4-Bis(5\'-adenosyl)tetraphosphate + H2O → 2 ADP  (cytoplasm)
   Genes: apaH

30. dGMP+H2O=>Deoxyguanosine+Orthophosphate (R01968__cytop), EC 3.1.3.89, 3.1.3.5
   dGMP + H2O → Orthophosphate + Deoxyguanosine  (cytoplasm)
   Genes: B9J09_RS10210 or B9J09_RS04440

31. AMP+H2O=>Adenosine+Orthophosphate (R00183__cytop), EC 3.1.3.5
   AMP + H2O → Adenosine + Orthophosphate  (cytoplasm)
   Genes: B9J09_RS04440 or B9J09_RS10210

32. ATP+Adenosine=>ADP+AMP (R00185__cytop), EC 2.7.1.74, 2.7.1.20
   Adenosine + ATP → ADP + AMP  (cytoplasm)

33. ATP+Aminoimidazoleribotide+HCO3-+H+=>ADP+Orthophosphate+5-Carboxyamino-1-(5-phospho-D-ribosyl)imidazole (R07404__perip), EC 6.3.4.18
   ATP + HCO3- + Aminoimidazole ribotide + H+ → ADP + Orthophosphate + 5-Carboxyamino-1-(5-phospho-D-ribosyl)imidazole  (periplasm)
   Genes: B9J09_RS11415

34. GDP+Thioredoxin=>dGDP+Thioredoxindisulfide+H2O (R02019__cytop), EC 1.17.4.1
   GDP + Thioredoxin → dGDP + Thioredoxin disulfide + H2O  (cytoplasm)
   Genes: B9J09_RS08730 and B9J09_RS08735

35. dGDP+Phosphoenolpyruvate=>dGTP+Pyruvate (R01858__cytop), EC 2.7.1.40
   Phosphoenolpyruvate + dGDP → dGTP + Pyruvate  (cytoplasm)
   Genes: B9J09_RS10375

36. ATP+dGDP<=>ADP+dGTP (R01857__cytop), EC 2.7.4.6
   dGDP + ATP ⇌ dGTP + ADP  (cytoplasm)
   Genes: ndk

37. ATP+dGMP<=>ADP+dGDP (R02090__cytop), EC 2.7.4.8, 2.7.4.12
   dGMP + ATP ⇌ ADP + dGDP  (cytoplasm)
   Genes: B9J09_RS07325

38. ATP+dAMP=>ADP+dADP (R01547__cytop), EC 2.7.4.3, 2.7.4.11
   dAMP + ATP → ADP + dADP  (cytoplasm)
   Genes: adk

39. dADP+Phosphoenolpyruvate=>dATP+Pyruvate (R01138__cytop), EC 2.7.1.40
   dADP + Phosphoenolpyruvate → dATP + Pyruvate  (cytoplasm)
   Genes: B9J09_RS10375

40. ATP+dADP<=>ADP+dATP (R01137__cytop), EC 2.7.4.6
   dADP + ATP ⇌ ADP + dATP  (cytoplasm)
   Genes: ndk

41. ATP+H2O=>AMP+Diphosphate (R00087__cytop), EC 3.6.1.9, 3.6.1.8
   ATP + H2O → Diphosphate + AMP  (cytoplasm)
   Genes: B9J09_RS09080 or B9J09_RS00820

42. AMP+Diphosphate=>Adenine+5-Phospho-alpha-D-ribose1-diphosphate (R00190__cytop), EC 2.4.2.8, 2.4.2.7
   Diphosphate + AMP → Adenine + 5-Phospho-alpha-D-ribose 1-diphosphate  (cytoplasm)
   Genes: B9J09_RS03245

43. ADP+Phosphoenolpyruvate=>ATP+Pyruvate (R00200__cytop), EC 2.7.1.40
   ADP + Phosphoenolpyruvate → ATP + Pyruvate  (cytoplasm)
   Genes: B9J09_RS10375

44. Thioredoxin+ADP=>dADP+Thioredoxindisulfide+H2O (R02017__cytop), EC 1.17.4.1
   ADP + Thioredoxin → dADP + Thioredoxin disulfide + H2O  (cytoplasm)
   Genes: B9J09_RS08730 and B9J09_RS08735

45. alpha-D-Ribose1-phosphate<=>D-Ribose5-phosphate (R01057__cytop), EC 5.4.2.7, 5.4.2.2
   alpha-D-Ribose 1-phosphate ⇌ D-Ribose 5-phosphate  (cytoplasm)
   Genes: B9J09_RS01170 or B9J09_RS00650

46. ATP+D-Ribose5-phosphate=>AMP+5-Phospho-alpha-D-ribose1-diphosphate (R01049__cytop), EC 2.7.6.1
   D-Ribose 5-phosphate + ATP → AMP + 5-Phospho-alpha-D-ribose 1-diphosphate  (cytoplasm)
   Genes: B9J09_RS11310

47. GTP+H2O=>GMP+Diphosphate (R00426__cytop), EC 3.6.1.8
   GTP + H2O → Diphosphate + GMP  (cytoplasm)
   Genes: B9J09_RS00820

48. ATP+GDP<=>ADP+GTP (R00330__cytop), EC 2.7.4.6
   ATP + GDP ⇌ ADP + GTP  (cytoplasm)
   Genes: ndk

49. ATP+AMP=>2ADP (R00127__cytop), EC 2.7.4.3
   AMP + ATP → 2 ADP  (cytoplasm)
   Genes: adk

50. AMP+H2O=>Adenine+D-Ribose5-phosphate (R00182__cytop), EC 3.2.2.4
   AMP + H2O → D-Ribose 5-phosphate + Adenine  (cytoplasm)
   Genes: B9J09_RS02050

51. ATP+IDP<=>ADP+ITP (R00722__cytop), EC 2.7.4.6
   IDP + ATP ⇌ ITP + ADP  (cytoplasm)
   Genes: ndk

52. ITP+H2O=>IMP+Diphosphate (R00720__cytop), EC 3.6.1.8, 3.6.1.66
   ITP + H2O → Diphosphate + IMP  (cytoplasm)
   Genes: B9J09_RS07310 or B9J09_RS00820

53. dAMP+H2O=>Deoxyadenosine+Orthophosphate (R02088__cytop), EC 3.1.3.89, 3.1.3.5
   dAMP + H2O → Deoxyadenosine + Orthophosphate  (cytoplasm)
   Genes: B9J09_RS10210 or B9J09_RS04440

54. GDP+Phosphoenolpyruvate=>GTP+Pyruvate (R00430__cytop), EC 2.7.1.40
   Phosphoenolpyruvate + GDP → GTP + Pyruvate  (cytoplasm)
   Genes: B9J09_RS10375

55. ATP+H2O=>ADP+Orthophosphate (R00086__cytop), EC 3.6.1.8, 3.6.1.5, 3.6.1.15
   ATP + H2O → ADP + Orthophosphate  (cytoplasm)
   Genes: B9J09_RS00820

56. ATP+GTP=>AMP+Guanosine3'-diphosphate5'-triphosphate (R00429__cytop), EC 2.7.6.5
   GTP + ATP → Guanosine 3\'-diphosphate 5\'-triphosphate + AMP  (cytoplasm)
   Genes: B9J09_RS01560 or B9J09_RS08145

57. Guanosine3'-diphosphate5'-triphosphate+H2O=>Guanosine3',5'-bis(diphosphate)+Orthophosphate (R03409__cytop), EC 3.6.1.11, 3.6.1.40
   Guanosine 3\'-diphosphate 5\'-triphosphate + H2O → Guanosine 3\',5\'-bis(diphosphate) + Orthophosphate  (cytoplasm)
   Genes: B9J09_RS11055

58. Guanosine3',5'-bis(diphosphate)+H2O<=>GDP+Diphosphate (R00336__cytop), EC 3.1.7.2
   Guanosine 3\',5\'-bis(diphosphate) + H2O ⇌ Diphosphate + GDP  (cytoplasm)
   Genes: B9J09_RS01560

Genes: B9J09_RS07340, B9J09_RS07335, B9J09_RS07310, ndk, apaH, B9J09_RS03245, B9J09_RS07685, B9J09_RS10210, B9J09_RS04440, B9J09_RS04795, B9J09_RS07100, B9J09_RS04925, B9J09_RS11415, B9J09_RS08730, B9J09_RS08735, B9J09_RS04800, B9J09_RS10375, purN, adk, B9J09_RS09080, B9J09_RS00820, B9J09_RS07325, purC, B9J09_RS11420, B9J09_RS01170, B9J09_RS00650, B9J09_RS02200, B9J09_RS02915, B9J09_RS02050, B9J09_RS01560, B9J09_RS11055, purA, B9J09_RS11310, B9J09_RS02305, B9J09_RS02910, B9J09_RS08145